Biosynthesis of secondary metabolites - Streptomyces pluripotens (part 1 of 3)
KEGG pathway splu01110
Organism: Streptomyces pluripotens (Prokaryotes > Bacteria > Actinomycetota > Streptomyces)
Projected from a reference pathway through KEGG orthologs, so not all of it need apply to this organism.
Class: Pathway map

Valine/isoleucine biosynthesis, pyruvate => valine / 2-oxobutanoate => isoleucine (module M00019, complete in this genome)
(1) Pyruvate <=> (S)-2-Acetolactate. (S)-2-Acetolactate + CO2 <=> 2 Pyruvate (R00226, EC 2.2.1.6). Catalysed by acetolactate synthase I/II/III large subunit: LK06_010650, LK06_023875; acetolactate synthase I/III small subunit: LK06_023880.
(2) (S)-2-Acetolactate <=> 3-Hydroxy-3-methyl-2-oxobutanoic acid (R05071, EC 1.1.1.86). Catalysed by ketol-acid reductoisomerase: LK06_023885.
(3) 3-Hydroxy-3-methyl-2-oxobutanoic acid <=> (R)-2,3-Dihydroxy-3-methylbutanoate. (R)-2,3-Dihydroxy-3-methylbutanoate + NADP+ <=> 3-Hydroxy-3-methyl-2-oxobutanoic acid + NADPH + H+ (R04440, EC 1.1.1.86). Catalysed by ketol-acid reductoisomerase: LK06_023885.
Alternative to steps 2-3: (S)-2-Acetolactate => (R)-2,3-Dihydroxy-3-methylbutanoate. (R)-2,3-Dihydroxy-3-methylbutanoate + NADP+ <=> (S)-2-Acetolactate + NADPH + H+ (R04439, EC 1.1.1.86). Catalysed by ketol-acid reductoisomerase: LK06_023885.
(4) (R)-2,3-Dihydroxy-3-methylbutanoate <=> 3-Methyl-2-oxobutanoic acid. (R)-2,3-Dihydroxy-3-methylbutanoate <=> 3-Methyl-2-oxobutanoic acid + H2O (R04441, EC 4.2.1.9). Catalysed by dihydroxy-acid dehydratase: LK06_013520.
(5) 3-Methyl-2-oxobutanoic acid <=> L-Valine. L-Valine + 2-Oxoglutarate <=> 3-Methyl-2-oxobutanoic acid + L-Glutamate (R01214, EC 2.6.1.42). Catalysed by branched-chain amino acid aminotransferase: LK06_004510, LK06_023940.
(6) New starting compound: 2-Oxobutanoate <=> (S)-2-Aceto-2-hydroxybutanoate. Pyruvate + 2-Oxobutanoate <=> (S)-2-Aceto-2-hydroxybutanoate + CO2 (R08648, EC 2.2.1.6). Catalysed by acetolactate synthase I/II/III large subunit: LK06_010650, LK06_023875; acetolactate synthase I/III small subunit: LK06_023880.
(7) (S)-2-Aceto-2-hydroxybutanoate <=> (R)-3-Hydroxy-3-methyl-2-oxopentanoate (R05069, EC 1.1.1.86). Catalysed by ketol-acid reductoisomerase: LK06_023885.
(8) (R)-3-Hydroxy-3-methyl-2-oxopentanoate <=> (R)-2,3-Dihydroxy-3-methylpentanoate. (R)-2,3-Dihydroxy-3-methylpentanoate + NADP+ <=> (R)-3-Hydroxy-3-methyl-2-oxopentanoate + NADPH + H+ (R05068, EC 1.1.1.86). Catalysed by ketol-acid reductoisomerase: LK06_023885.
(9) (R)-2,3-Dihydroxy-3-methylpentanoate <=> (S)-3-Methyl-2-oxopentanoic acid. (R)-2,3-Dihydroxy-3-methylpentanoate <=> (S)-3-Methyl-2-oxopentanoic acid + H2O (R05070, EC 4.2.1.9). Catalysed by dihydroxy-acid dehydratase: LK06_013520.
(10) (S)-3-Methyl-2-oxopentanoic acid <=> L-Isoleucine. L-Isoleucine + 2-Oxoglutarate <=> (S)-3-Methyl-2-oxopentanoic acid + L-Glutamate (R02199, EC 2.6.1.42). Catalysed by branched-chain amino acid aminotransferase: LK06_004510, LK06_023940.

Histidine biosynthesis, PRPP => histidine (module M00026, complete in this genome)
(1) 5-Phospho-alpha-D-ribose 1-diphosphate <=> 1-(5-Phospho-D-ribosyl)-ATP. 1-(5-Phospho-D-ribosyl)-ATP + Diphosphate <=> ATP + 5-Phospho-alpha-D-ribose 1-diphosphate (R01071, EC 2.4.2.17). Catalysed by ATP phosphoribosyltransferase: LK06_003935.
(2) 1-(5-Phospho-D-ribosyl)-ATP <=> Phosphoribosyl-AMP. 1-(5-Phospho-D-ribosyl)-ATP + H2O <=> Phosphoribosyl-AMP + Diphosphate (R04035, EC 3.6.1.31). Catalysed by phosphoribosyl-ATP pyrophosphohydrolase: LK06_003940.
(3) Phosphoribosyl-AMP <=> 5-(5-Phospho-D-ribosylaminoformimino)-1-(5-phosphoribosyl)-imidazole-4-carboxamide. Phosphoribosyl-AMP + H2O <=> 5-(5-Phospho-D-ribosylaminoformimino)-1-(5-phosphoribosyl)-imidazole-4-carboxamide (R04037, EC 3.5.4.19). Catalysed by phosphoribosyl-AMP cyclohydrolase: LK06_007095.
(4) 5-(5-Phospho-D-ribosylaminoformimino)-1-(5-phosphoribosyl)-imidazole-4-carboxamide <=> N-(5'-Phospho-D-1'-ribulosylformimino)-5-amino-1-(5''-phospho-D-ribosyl)-4-imidazolecarboxamide (R04640, EC 5.3.1.16). Catalysed by phosphoribosyl isomerase A: LK06_007120.
(5) N-(5'-Phospho-D-1'-ribulosylformimino)-5-amino-1-(5''-phospho-D-ribosyl)-4-imidazolecarboxamide <=> D-erythro-1-(Imidazol-4-yl)glycerol 3-phosphate. N-(5'-Phospho-D-1'-ribulosylformimino)-5-amino-1-(5''-phospho-D-ribosyl)-4-imidazolecarboxamide + L-Glutamine <=> D-erythro-1-(Imidazol-4-yl)glycerol 3-phosphate + 1-(5'-Phosphoribosyl)-5-amino-4-imidazolecarboxamide + L-Glutamate (R04558, EC 4.3.2.10). Catalysed by imidazole glycerol-phosphate synthase subunit HisF: LK06_007110; imidazole glycerol-phosphate synthase subunit HisH: LK06_007125.
(6) D-erythro-1-(Imidazol-4-yl)glycerol 3-phosphate <=> 3-(Imidazol-4-yl)-2-oxopropyl phosphate. D-erythro-1-(Imidazol-4-yl)glycerol 3-phosphate <=> 3-(Imidazol-4-yl)-2-oxopropyl phosphate + H2O (R03457, EC 4.2.1.19). Catalysed by imidazoleglycerol-phosphate dehydratase: LK06_007130.
(7) 3-(Imidazol-4-yl)-2-oxopropyl phosphate <=> L-Histidinol phosphate. L-Histidinol phosphate + 2-Oxoglutarate <=> 3-(Imidazol-4-yl)-2-oxopropyl phosphate + L-Glutamate (R03243, EC 2.6.1.9). Catalysed by histidinol-phosphate aminotransferase: LK06_000020, LK06_006280, LK06_007135, LK06_016070, LK06_026235, LK06_027130, LK06_031995.
(8) L-Histidinol phosphate <=> L-Histidinol. L-Histidinol phosphate + H2O <=> L-Histidinol + Orthophosphate (R03013, EC 3.1.3.15). Catalysed by histidinol-phosphatase: LK06_022265.
(9) L-Histidinol <=> L-Histidinal. L-Histidinol + NAD+ <=> L-Histidinal + NADH + H+ (R03012, EC 1.1.1.23). Catalysed by histidinol dehydrogenase: LK06_007140.
(10) L-Histidinal <=> L-Histidine. L-Histidinal + H2O + NAD+ <=> L-Histidine + NADH + H+ (R01163, EC 1.1.1.23). Catalysed by histidinol dehydrogenase: LK06_007140.

C5 isoprenoid biosynthesis, non-mevalonate pathway (module M00096, complete in this genome)
(1) D-Glyceraldehyde 3-phosphate + Pyruvate <=> 1-Deoxy-D-xylulose 5-phosphate. Pyruvate + D-Glyceraldehyde 3-phosphate <=> 1-Deoxy-D-xylulose 5-phosphate + CO2 (R05636, EC 2.2.1.7). Catalysed by 1-deoxy-D-xylulose-5-phosphate synthase: LK06_026440, LK06_028630, LK06_029330.
(2) 1-Deoxy-D-xylulose 5-phosphate <=> 2-C-Methyl-D-erythritol 4-phosphate. 2-C-Methyl-D-erythritol 4-phosphate + NADP+ <=> 1-Deoxy-D-xylulose 5-phosphate + NADPH + H+ (R05688, EC 1.1.1.267). Catalysed by 1-deoxy-D-xylulose-5-phosphate reductoisomerase: LK06_024615.
(3) 2-C-Methyl-D-erythritol 4-phosphate <=> 4-(Cytidine 5'-diphospho)-2-C-methyl-D-erythritol. 2-C-Methyl-D-erythritol 4-phosphate + CTP <=> 4-(Cytidine 5'-diphospho)-2-C-methyl-D-erythritol + Diphosphate (R05633, EC 2.7.7.60). Catalysed by 2-C-methyl-D-erythritol 4-phosphate cytidylyltransferase: LK06_017800.
(4) 4-(Cytidine 5'-diphospho)-2-C-methyl-D-erythritol <=> 2-Phospho-4-(cytidine 5'-diphospho)-2-C-methyl-D-erythritol. 4-(Cytidine 5'-diphospho)-2-C-methyl-D-erythritol + ATP <=> 2-Phospho-4-(cytidine 5'-diphospho)-2-C-methyl-D-erythritol + ADP (R05634, EC 2.7.1.148). Catalysed by 4-diphosphocytidyl-2-C-methyl-D-erythritol kinase: LK06_019640.
(5) 2-Phospho-4-(cytidine 5'-diphospho)-2-C-methyl-D-erythritol <=> 2-C-Methyl-D-erythritol 2,4-cyclodiphosphate. 2-Phospho-4-(cytidine 5'-diphospho)-2-C-methyl-D-erythritol <=> 2-C-Methyl-D-erythritol 2,4-cyclodiphosphate + CMP (R05637, EC 4.6.1.12). Catalysed by 2-C-methyl-D-erythritol 2,4-cyclodiphosphate synthase: LK06_017805.
(6) 2-C-Methyl-D-erythritol 2,4-cyclodiphosphate <=> 1-Hydroxy-2-methyl-2-butenyl 4-diphosphate. 2-C-Methyl-D-erythritol 2,4-cyclodiphosphate + 2 Reduced ferredoxin <=> 1-Hydroxy-2-methyl-2-butenyl 4-diphosphate + H2O + 2 Oxidized ferredoxin (R08689, EC 1.17.7.1). Catalysed by (E)-4-hydroxy-3-methylbut-2-enyl-diphosphate synthase: LK06_024625, LK06_028625, LK06_029325. Alternatively: 1-Hydroxy-2-methyl-2-butenyl 4-diphosphate + H2O + Oxidized flavodoxin <=> 2-C-Methyl-D-erythritol 2,4-cyclodiphosphate + Reduced flavodoxin (R10859, EC 1.17.7.3). Catalysed by (E)-4-hydroxy-3-methylbut-2-enyl-diphosphate synthase: LK06_024625, LK06_028625, LK06_029325.
(7) 1-Hydroxy-2-methyl-2-butenyl 4-diphosphate <=> Isopentenyl diphosphate. 1-Hydroxy-2-methyl-2-butenyl 4-diphosphate + 2 Reduced ferredoxin + 2 H+ <=> Isopentenyl diphosphate + 2 Oxidized ferredoxin + H2O (R05884, EC 1.17.7.4). Catalysed by 4-hydroxy-3-methylbut-2-en-1-yl diphosphate reductase: LK06_021440.
(8) Isopentenyl diphosphate <=> Dimethylallyl diphosphate (R01123, EC 5.3.3.2). Catalysed by isopentenyl-diphosphate Delta-isomerase: LK06_028545.

Siroheme biosynthesis, glutamyl-tRNA => siroheme (module M00846, complete in this genome)
(1) L-Glutamyl-tRNA(Glu) <=> (S)-4-Amino-5-oxopentanoate. L-Glutamyl-tRNA(Glu) + NADPH + H+ <=> (S)-4-Amino-5-oxopentanoate + tRNA(Glu) + NADP+ (R04109, EC 1.2.1.70). Catalysed by glutamyl-tRNA reductase: LK06_013385.
(2) (S)-4-Amino-5-oxopentanoate <=> 5-Aminolevulinate. 5-Aminolevulinate <=> (S)-4-Amino-5-oxopentanoate (R02272, EC 5.4.3.8). Catalysed by glutamate-1-semialdehyde 2,1-aminomutase: LK06_013095, LK06_025755.
(3) 5-Aminolevulinate <=> Porphobilinogen. 2 5-Aminolevulinate <=> Porphobilinogen + 2 H2O (R00036, EC 4.2.1.24). Catalysed by porphobilinogen synthase: LK06_013355.
(4) Porphobilinogen <=> Hydroxymethylbilane. 4 Porphobilinogen + H2O <=> Hydroxymethylbilane + 4 Ammonia (R00084, EC 2.5.1.61). Catalysed by hydroxymethylbilane synthase: LK06_013380, LK06_030865.
(5) Hydroxymethylbilane <=> Uroporphyrinogen III. Hydroxymethylbilane <=> Uroporphyrinogen III + H2O (R03165, EC 4.2.1.75). Catalysed by uroporphyrinogen-III synthase: LK06_011500; uroporphyrinogen III methyltransferase / synthase: LK06_013375.
(6) Uroporphyrinogen III <=> Precorrin 2. 2 S-Adenosyl-L-methionine + Uroporphyrinogen III <=> 2 S-Adenosyl-L-homocysteine + Precorrin 2 (R03194, EC 2.1.1.107). Catalysed by uroporphyrin-III C-methyltransferase / precorrin-2 dehydrogenase / sirohydrochlorin ferrochelatase: LK06_004565; uroporphyrinogen III methyltransferase / synthase: LK06_013375.
(7) Precorrin 2 <=> Sirohydrochlorin. Precorrin 2 + NAD+ <=> Sirohydrochlorin + NADH + H+ (R03947, EC 1.3.1.76). Catalysed by uroporphyrin-III C-methyltransferase / precorrin-2 dehydrogenase / sirohydrochlorin ferrochelatase: LK06_004565.
(8) Sirohydrochlorin <=> Siroheme. Siroheme + 2 H+ <=> Fe2+ + Sirohydrochlorin (R02864, EC 4.99.1.4). Catalysed by uroporphyrin-III C-methyltransferase / precorrin-2 dehydrogenase / sirohydrochlorin ferrochelatase: LK06_004565.

Threonine biosynthesis, aspartate => homoserine => threonine (module M00018, complete in this genome)
(1) L-Aspartate <=> 4-Phospho-L-aspartate. ATP + L-Aspartate <=> ADP + 4-Phospho-L-aspartate (R00480, EC 2.7.2.4). Catalysed by aspartate kinase: LK06_014450.
(2) 4-Phospho-L-aspartate <=> L-Aspartate 4-semialdehyde. L-Aspartate 4-semialdehyde + Orthophosphate + NADP+ <=> 4-Phospho-L-aspartate + NADPH + H+ (R02291, EC 1.2.1.11). Catalysed by aspartate-semialdehyde dehydrogenase: LK06_010005, LK06_014445.
(3) L-Aspartate 4-semialdehyde <=> L-Homoserine. L-Homoserine + NAD+ <=> L-Aspartate 4-semialdehyde + NADH + H+ (R01773, EC 1.1.1.3). Catalysed by homoserine dehydrogenase: LK06_023130. Alternatively: L-Homoserine + NADP+ <=> L-Aspartate 4-semialdehyde + NADPH + H+ (R01775, EC 1.1.1.3). Catalysed by homoserine dehydrogenase: LK06_023130.
(4) L-Homoserine <=> O-Phospho-L-homoserine. ATP + L-Homoserine <=> ADP + O-Phospho-L-homoserine (R01771, EC 2.7.1.39). Catalysed by homoserine kinase: LK06_023140.
(5) O-Phospho-L-homoserine <=> L-Threonine. O-Phospho-L-homoserine + H2O <=> L-Threonine + Orthophosphate (R01466, EC 4.2.3.1). Catalysed by threonine synthase: LK06_018215, LK06_023135.

Lycopene biosynthesis, geranylgeranyl-PP => lycopene (module M00097, complete in this genome)
(1) Geranylgeranyl diphosphate <=> Prephytoene diphosphate. 2 Geranylgeranyl diphosphate <=> Diphosphate + Prephytoene diphosphate (R02065, EC 2.5.1.32). Catalysed by 15-cis-phytoene synthase: LK06_001900, LK06_028595.
(2) Prephytoene diphosphate <=> 15-cis-Phytoene. Prephytoene diphosphate <=> Diphosphate + 15-cis-Phytoene (R04218, EC 2.5.1.32). Catalysed by 15-cis-phytoene synthase: LK06_001900, LK06_028595.
(3) 15-cis-Phytoene <=> 15,9'-dicis-Phytofluene. Reaction R09653. No gene is listed for this step.
(4) 15,9'-dicis-Phytofluene <=> 9,15,9'-tricis-zeta-Carotene. Reaction R09654. No gene is listed for this step.
(5) 9,15,9'-tricis-zeta-Carotene <=> 9,9'-dicis-zeta-Carotene. Reaction R09655. No gene is listed for this step.
(6) 9,9'-dicis-zeta-Carotene <=> 7,9,9'-tricis-Neurosporene. Reaction R09656. No gene is listed for this step.
(7) 7,9,9'-tricis-Neurosporene <=> 7,9,7',9'-tetracis-Lycopene. Reaction R09658. No gene is listed for this step.
(8) 7,9,7',9'-tetracis-Lycopene <=> Lycopene. Reaction R07512. No gene is listed for this step.
(9) From the product of step 2: 15-cis-Phytoene <=> all-trans-Phytofluene. 15-cis-Phytoene + Acceptor <=> all-trans-Phytofluene + Reduced acceptor (R09692, EC 1.3.99.28, 1.3.99.29, 1.3.99.31). Catalysed by phytoene desaturase: LK06_001905.
(10) all-trans-Phytofluene <=> all-trans-zeta-Carotene. all-trans-Phytofluene + Acceptor <=> all-trans-zeta-Carotene + Reduced acceptor (R04787, EC 1.3.99.28, 1.3.99.29, 1.3.99.31). Catalysed by phytoene desaturase: LK06_001905.
(11) all-trans-zeta-Carotene <=> all-trans-Neurosporene. all-trans-zeta-Carotene + Reduced acceptor + Oxygen <=> all-trans-Neurosporene + 2 H2O + Acceptor (R04798, EC 1.3.99.26, 1.3.99.28, 1.3.99.31). Catalysed by phytoene desaturase: LK06_001905.
(12) all-trans-Neurosporene <=> Lycopene. all-trans-Neurosporene + Reduced acceptor + Oxygen <=> Lycopene + Acceptor + 2 H2O (R04800, EC 1.3.99.26, 1.3.99.31). Catalysed by phytoene desaturase: LK06_001905.

Ornithine-ammonia cycle (module M00978, complete in this genome)
(1) Ammonia <=> L-Glutamine. ATP + L-Glutamate + Ammonia <=> ADP + Orthophosphate + L-Glutamine (R00253, EC 6.3.1.2). Catalysed by glutamine synthetase: LK06_004870, LK06_007925, LK06_008035, LK06_008130, LK06_028780.
(2) L-Glutamine <=> Carbamoyl phosphate. 2 ATP + L-Glutamine + HCO3- + H2O <=> 2 ADP + Orthophosphate + L-Glutamate + Carbamoyl phosphate (R00575, EC 6.3.5.5). Catalysed by carbamoyl-phosphate synthase large subunit: carB (LK06_004115); carbamoyl-phosphate synthase small subunit: LK06_004120.
(3) Carbamoyl phosphate <=> L-Citrulline. Carbamoyl phosphate + L-Ornithine <=> Orthophosphate + L-Citrulline (R01398, EC 2.1.3.3). Catalysed by ornithine carbamoyltransferase: LK06_020955, LK06_025990, LK06_029200.
(4) L-Citrulline <=> N-(L-Arginino)succinate. ATP + L-Citrulline + L-Aspartate <=> AMP + Diphosphate + N-(L-Arginino)succinate (R01954, EC 6.3.4.5). Catalysed by argininosuccinate synthase: LK06_000490.
(5) N-(L-Arginino)succinate <=> L-Arginine. N-(L-Arginino)succinate <=> Fumarate + L-Arginine (R01086, EC 4.3.2.1). Catalysed by argininosuccinate lyase: LK06_004645.
(6) L-Arginine <=> CO2 + Ammonia. L-Arginine + 2 H2O <=> L-Ornithine + CO2 + 2 Ammonia (R13308, EC 3.5.3.27). Catalysed by arginine dihydrolase: LK06_002280.

Pantothenate biosynthesis, valine/L-aspartate => pantothenate (module M00119, complete in this genome)
(1) L-Valine <=> 3-Methyl-2-oxobutanoic acid. Reaction R01214 (LK06_004510, LK06_023940), as in step 5 of module M00019.
(2) 3-Methyl-2-oxobutanoic acid <=> 2-Dehydropantoate. 5,10-Methylenetetrahydrofolate + 3-Methyl-2-oxobutanoic acid + H2O <=> Tetrahydrofolate + 2-Dehydropantoate (R01226, EC 2.1.2.11). Catalysed by 3-methyl-2-oxobutanoate hydroxymethyltransferase: LK06_008215.
(3) 2-Dehydropantoate <=> (R)-Pantoate. (R)-Pantoate + NADP+ <=> 2-Dehydropantoate + NADPH + H+ (R02472, EC 1.1.1.169). Catalysed by 2-dehydropantoate 2-reductase: LK06_008685.
(4) New starting compound: L-Aspartate <=> beta-Alanine. L-Aspartate <=> beta-Alanine + CO2 (R00489, EC 4.1.1.11, 4.1.1.15). Catalysed by aspartate 1-decarboxylase: LK06_001795; glutamate decarboxylase: LK06_013810, LK06_029230.
(5) (R)-Pantoate + beta-Alanine <=> Pantothenate. ATP + (R)-Pantoate + beta-Alanine <=> AMP + Diphosphate + Pantothenate (R02473, EC 6.3.2.1). Catalysed by pantoate--beta-alanine ligase: LK06_013665.

Leucine biosynthesis, 2-oxoisovalerate => 2-oxoisocaproate (module M00432, complete in this genome)
(1) 3-Methyl-2-oxobutanoic acid + Acetyl-CoA <=> alpha-Isopropylmalate. alpha-Isopropylmalate + CoA <=> Acetyl-CoA + 3-Methyl-2-oxobutanoic acid + H2O (R01213, EC 2.3.3.13). Catalysed by 2-isopropylmalate synthase: LK06_009350, LK06_023975.
(2) alpha-Isopropylmalate <=> (2R,3S)-3-Isopropylmalate. alpha-Isopropylmalate <=> 2-Isopropylmaleate + H2O (R03968, EC 4.2.1.33). Catalysed by 3-isopropylmalate/(R)-2-methylmalate dehydratase large subunit: LK06_024095; 3-isopropylmalate/(R)-2-methylmalate dehydratase small subunit: LK06_024100. Then: (2R,3S)-3-Isopropylmalate <=> 2-Isopropylmaleate + H2O (R04001, EC 4.2.1.33). Catalysed by 3-isopropylmalate/(R)-2-methylmalate dehydratase large subunit: LK06_024095; 3-isopropylmalate/(R)-2-methylmalate dehydratase small subunit: LK06_024100.
(3) (2R,3S)-3-Isopropylmalate => 4-Methyl-2-oxopentanoate. (2R,3S)-3-Isopropylmalate + NAD+ <=> (2S)-2-Isopropyl-3-oxosuccinate + NADH + H+ (R04426, EC 1.1.1.85). Catalysed by 3-isopropylmalate dehydrogenase: LK06_023935. Then: 4-Methyl-2-oxopentanoate + CO2 <=> (2S)-2-Isopropyl-3-oxosuccinate (R01652). Non-enzymatic.

C10-C20 isoprenoid biosynthesis, bacteria (module M00364, complete in this genome)
(1) Dimethylallyl diphosphate + Isopentenyl diphosphate <=> Geranyl diphosphate. Dimethylallyl diphosphate + Isopentenyl diphosphate <=> Diphosphate + Geranyl diphosphate (R01658, EC 2.5.1.1). Catalysed by geranylgeranyl diphosphate synthase, type I: LK06_001910, LK06_022430, LK06_028605, LK06_029320, LK06_030705.
(2) Geranyl diphosphate + Isopentenyl diphosphate <=> trans,trans-Farnesyl diphosphate. Geranyl diphosphate + Isopentenyl diphosphate <=> Diphosphate + trans,trans-Farnesyl diphosphate (R02003, EC 2.5.1.10). Catalysed by geranylgeranyl diphosphate synthase, type I: LK06_001910, LK06_022430, LK06_028605, LK06_029320, LK06_030705.
(3) trans,trans-Farnesyl diphosphate + Isopentenyl diphosphate <=> Geranylgeranyl diphosphate. trans,trans-Farnesyl diphosphate + Isopentenyl diphosphate <=> Diphosphate + Geranylgeranyl diphosphate (R02061, EC 2.5.1.29). Catalysed by geranylgeranyl diphosphate synthase, type I: LK06_001910, LK06_022430, LK06_028605, LK06_029320, LK06_030705.

Heme biosynthesis, plants and bacteria, glutamate => heme (module M00121, partly present)
(1) L-Glutamate <=> L-Glutamyl-tRNA(Glu). tRNA(Glu) + L-Glutamate + ATP <=> L-Glutamyl-tRNA(Glu) + Diphosphate + AMP (R05578, EC 6.1.1.17). Catalysed by glutamyl-tRNA synthetase: LK06_024045.
(2) L-Glutamyl-tRNA(Glu) <=> (S)-4-Amino-5-oxopentanoate. Reaction R04109 (LK06_013385), as in step 1 of module M00846.
(3) (S)-4-Amino-5-oxopentanoate <=> 5-Aminolevulinate. Reaction R02272 (LK06_013095, LK06_025755), as in step 2 of module M00846.
(4) 5-Aminolevulinate <=> Porphobilinogen. Reaction R00036 (LK06_013355), as in step 3 of module M00846.
(5) Porphobilinogen <=> Hydroxymethylbilane. Reaction R00084 (LK06_013380, LK06_030865), as in step 4 of module M00846.
(6) Hydroxymethylbilane <=> Uroporphyrinogen III. Reaction R03165 (LK06_011500, LK06_013375), as in step 5 of module M00846.
(7) Uroporphyrinogen III <=> Coproporphyrinogen III. Uroporphyrinogen III <=> Coproporphyrinogen III + 4 CO2 (R03197, EC 4.1.1.37). Catalysed by uroporphyrinogen decarboxylase: LK06_026495.
(8) Coproporphyrinogen III <=> Protoporphyrinogen IX. Reaction R03220 or R06895. No gene is listed for this step.
(9) Protoporphyrinogen IX <=> Protoporphyrin. Protoporphyrinogen IX + 3 Oxygen <=> Protoporphyrin + 3 Hydrogen peroxide (R03222, EC 1.3.3.4). Catalysed by protoporphyrinogen/coproporphyrinogen III oxidase: LK06_026520. Alternatively: Protoporphyrinogen IX + 3 Quinone <=> Protoporphyrin + 3 Hydroquinone (R09489, EC 1.3.5.3). Catalysed by menaquinone-dependent protoporphyrinogen oxidase: LK06_000170.
(10) Protoporphyrin <=> Heme. Protoporphyrin + Fe2+ <=> Heme + 2 H+ (R00310, EC 4.98.1.1). Catalysed by protoporphyrin/coproporphyrin ferrochelatase: LK06_025365.

Lysine biosynthesis, DAP aminotransferase pathway, aspartate => lysine (module M00527, partly present)
(1) L-Aspartate <=> 4-Phospho-L-aspartate. Reaction R00480 (LK06_014450), as in step 1 of module M00018.
(2) 4-Phospho-L-aspartate <=> L-Aspartate 4-semialdehyde. Reaction R02291 (LK06_010005, LK06_014445), as in step 2 of module M00018.
(3) L-Aspartate 4-semialdehyde <=> (2S,4S)-4-Hydroxy-2,3,4,5-tetrahydrodipicolinate. L-Aspartate 4-semialdehyde + Pyruvate <=> (2S,4S)-4-Hydroxy-2,3,4,5-tetrahydrodipicolinate + H2O (R10147, EC 4.3.3.7). Catalysed by 4-hydroxy-tetrahydrodipicolinate synthase: LK06_006415, LK06_009315, LK06_024830.
(4) (2S,4S)-4-Hydroxy-2,3,4,5-tetrahydrodipicolinate <=> 2,3,4,5-Tetrahydrodipicolinate. 2,3,4,5-Tetrahydrodipicolinate + NAD+ + H2O <=> (2S,4S)-4-Hydroxy-2,3,4,5-tetrahydrodipicolinate + NADH + H+ (R04198, EC 1.17.1.8). Catalysed by 4-hydroxy-tetrahydrodipicolinate reductase: LK06_024805. Alternatively: 2,3,4,5-Tetrahydrodipicolinate + NADP+ + H2O <=> (2S,4S)-4-Hydroxy-2,3,4,5-tetrahydrodipicolinate + NADPH + H+ (R04199, EC 1.17.1.8). Catalysed by 4-hydroxy-tetrahydrodipicolinate reductase: LK06_024805.
(5) 2,3,4,5-Tetrahydrodipicolinate <=> LL-2,6-Diaminoheptanedioate. Reaction R07613. No gene is listed for this step.
(6) LL-2,6-Diaminoheptanedioate <=> meso-2,6-Diaminoheptanedioate (R02735, EC 5.1.1.7). Catalysed by diaminopimelate epimerase: LK06_025060.
(7) meso-2,6-Diaminoheptanedioate <=> L-Lysine. meso-2,6-Diaminoheptanedioate <=> L-Lysine + CO2 (R00451, EC 4.1.1.20). Catalysed by diaminopimelate decarboxylase: LK06_012065, LK06_023125.

Riboflavin biosynthesis, plants and bacteria, GTP => riboflavin/FMN/FAD (module M00125, partly present)
(1) GTP <=> 2,5-Diamino-6-(5-phospho-D-ribosylamino)pyrimidin-4(3H)-one. GTP + 4 H2O <=> Formate + 2,5-Diamino-6-(5-phospho-D-ribosylamino)pyrimidin-4(3H)-one + 2 Orthophosphate (R00425, EC 3.5.4.25). Catalysed by GTP cyclohydrolase II: LK06_017190; 3,4-dihydroxy 2-butanone 4-phosphate synthase / GTP cyclohydrolase II: LK06_003950, LK06_028200.
(2) 2,5-Diamino-6-(5-phospho-D-ribosylamino)pyrimidin-4(3H)-one <=> 5-Amino-6-(5'-phosphoribosylamino)uracil. Reaction R03459. No gene is listed for this step.
(3) 5-Amino-6-(5'-phosphoribosylamino)uracil <=> 5-Amino-6-(5'-phospho-D-ribitylamino)uracil. Reaction R03458. No gene is listed for this step.
(4) 5-Amino-6-(5'-phospho-D-ribitylamino)uracil <=> 5-Amino-6-(1-D-ribitylamino)uracil. 5-Amino-6-(5'-phospho-D-ribitylamino)uracil + H2O <=> 5-Amino-6-(1-D-ribitylamino)uracil + Orthophosphate (R07280, EC 3.1.3.104). Catalysed by FMN hydrolase / 5-amino-6-(5-phospho-D-ribitylamino)uracil phosphatase: LK06_008190.
(5) New starting compound: D-Ribulose 5-phosphate <=> L-3,4-Dihydroxybutan-2-one 4-phosphate. D-Ribulose 5-phosphate <=> L-3,4-Dihydroxybutan-2-one 4-phosphate + Formate (R07281, EC 4.1.99.12). Catalysed by 3,4-dihydroxy 2-butanone 4-phosphate synthase / GTP cyclohydrolase II: LK06_003950, LK06_028200.
(6) 5-Amino-6-(1-D-ribitylamino)uracil + L-3,4-Dihydroxybutan-2-one 4-phosphate <=> 6,7-Dimethyl-8-(D-ribityl)lumazine. 5-Amino-6-(1-D-ribitylamino)uracil + L-3,4-Dihydroxybutan-2-one 4-phosphate <=> 6,7-Dimethyl-8-(D-ribityl)lumazine + 2 H2O + Orthophosphate (R04457, EC 2.5.1.78). Catalysed by 6,7-dimethyl-8-ribityllumazine synthase: LK06_003945.
(7) 6,7-Dimethyl-8-(D-ribityl)lumazine <=> Riboflavin. 2 6,7-Dimethyl-8-(D-ribityl)lumazine <=> Riboflavin + 5-Amino-6-(1-D-ribitylamino)uracil (R00066, EC 2.5.1.9). Catalysed by riboflavin synthase: LK06_003960.
(8) Riboflavin <=> FMN. ATP + Riboflavin <=> ADP + FMN (R00549, EC 2.7.1.26). Catalysed by riboflavin kinase / FMN adenylyltransferase: LK06_024705.
(9) FMN <=> FAD. ATP + FMN <=> Diphosphate + FAD (R00161, EC 2.7.7.2). Catalysed by riboflavin kinase / FMN adenylyltransferase: LK06_024705.

Shikimate pathway, phosphoenolpyruvate + erythrose-4P => chorismate (module M00022, partly present)
(1) Phosphoenolpyruvate + D-Erythrose 4-phosphate <=> 2-Dehydro-3-deoxy-D-arabino-heptonate 7-phosphate. Phosphoenolpyruvate + D-Erythrose 4-phosphate + H2O <=> 2-Dehydro-3-deoxy-D-arabino-heptonate 7-phosphate + Orthophosphate (R01826, EC 2.5.1.54). Catalysed by 3-deoxy-7-phosphoheptulonate synthase: LK06_007455, LK06_026270, LK06_027155.
(2) 2-Dehydro-3-deoxy-D-arabino-heptonate 7-phosphate <=> 3-Dehydroquinate. 2-Dehydro-3-deoxy-D-arabino-heptonate 7-phosphate <=> 3-Dehydroquinate + Orthophosphate (R03083, EC 4.2.3.4). Catalysed by 3-dehydroquinate synthase: LK06_004170.
(3) 3-Dehydroquinate <=> 3-Dehydroshikimate. 3-Dehydroquinate <=> 3-Dehydroshikimate + H2O (R03084, EC 4.2.1.10). Catalysed by 3-dehydroquinate dehydratase II: LK06_006670.
(4) 3-Dehydroshikimate <=> Shikimate. Reaction R02413. No gene is listed for this step.
(5) Shikimate <=> Shikimate 3-phosphate. ATP + Shikimate <=> ADP + Shikimate 3-phosphate (R02412, EC 2.7.1.71). Catalysed by shikimate kinase: LK06_004175.
(6) Shikimate 3-phosphate <=> 5-O-(1-Carboxyvinyl)-3-phosphoshikimate. Phosphoenolpyruvate + Shikimate 3-phosphate <=> Orthophosphate + 5-O-(1-Carboxyvinyl)-3-phosphoshikimate (R03460, EC 2.5.1.19). Catalysed by 3-phosphoshikimate 1-carboxyvinyltransferase: LK06_022285.
(7) 5-O-(1-Carboxyvinyl)-3-phosphoshikimate <=> Chorismate. 5-O-(1-Carboxyvinyl)-3-phosphoshikimate <=> Chorismate + Orthophosphate (R01714, EC 4.2.3.5). Catalysed by chorismate synthase: LK06_004180.

Tryptophan biosynthesis, chorismate => tryptophan (module M00023, partly present)
(1) Chorismate <=> Anthranilate. Chorismate + Ammonia <=> Anthranilate + Pyruvate + H2O (R00985, EC 4.1.3.27). Catalysed by anthranilate synthase component I: LK06_007090. Alternatively: Chorismate + L-Glutamine <=> Anthranilate + Pyruvate + L-Glutamate (R00986, EC 4.1.3.27). Catalysed by anthranilate synthase component I: LK06_007090.
(2) Anthranilate <=> N-(5-Phospho-D-ribosyl)anthranilate. N-(5-Phospho-D-ribosyl)anthranilate + Diphosphate <=> Anthranilate + 5-Phospho-alpha-D-ribose 1-diphosphate (R01073, EC 2.4.2.18). Catalysed by anthranilate phosphoribosyltransferase: LK06_007595.
(3) N-(5-Phospho-D-ribosyl)anthranilate <=> 1-(2-Carboxyphenylamino)-1-deoxy-D-ribulose 5-phosphate (R03509, EC 5.3.1.24). Catalysed by phosphoribosyl isomerase A: LK06_007120.
(4) 1-(2-Carboxyphenylamino)-1-deoxy-D-ribulose 5-phosphate <=> Indoleglycerol phosphate. 1-(2-Carboxyphenylamino)-1-deoxy-D-ribulose 5-phosphate <=> Indoleglycerol phosphate + CO2 + H2O (R03508, EC 4.1.1.48). Catalysed by indole-3-glycerol phosphate synthase: LK06_007065.
(5) Indoleglycerol phosphate <=> L-Tryptophan. L-Serine + Indoleglycerol phosphate <=> L-Tryptophan + D-Glyceraldehyde 3-phosphate + H2O (R02722, EC 4.2.1.20). Catalysed by tryptophan synthase alpha chain: LK06_007050; tryptophan synthase beta chain: LK06_007055.

Glyoxylate cycle (module M00012, partly present)
(1) Acetyl-CoA + Oxaloacetate <=> Citrate. Citrate + CoA <=> Acetyl-CoA + H2O + Oxaloacetate (R00351, EC 2.3.3.1). Catalysed by citrate synthase: LK06_010585, LK06_018620, LK06_025275, LK06_025280.
(2) Citrate <=> cis-Aconitate. Citrate <=> cis-Aconitate + H2O (R01325, EC 4.2.1.3). Catalysed by aconitate hydratase: LK06_026395.
(3) cis-Aconitate <=> Isocitrate. Isocitrate <=> cis-Aconitate + H2O (R01900, EC 4.2.1.3). Catalysed by aconitate hydratase: LK06_026395.
(4) Isocitrate <=> Glyoxylate. Reaction R00479. No gene is listed for this step.
(5) Acetyl-CoA + Glyoxylate <=> (S)-Malate. (S)-Malate + CoA <=> Acetyl-CoA + H2O + Glyoxylate (R00472, EC 2.3.3.9). Catalysed by malate synthase: LK06_027390.
(6) (S)-Malate <=> Oxaloacetate. (S)-Malate + NAD+ <=> Oxaloacetate + NADH + H+ (R00342, EC 1.1.1.37). Catalysed by malate dehydrogenase: LK06_020325.

Phenylalanine biosynthesis, chorismate => phenylpyruvate => phenylalanine (module M00024, partly present)
(1) Chorismate <=> Prephenate (R01715, EC 5.4.99.5). Catalysed by chorismate mutase: LK06_006945; chorismate mutase: LK06_020150; chorismate mutase: LK06_005645.
(2) Prephenate <=> Phenylpyruvate. Prephenate <=> Phenylpyruvate + H2O + CO2 (R01373, EC 4.2.1.51). Catalysed by prephenate dehydratase: LK06_016185.
(3) Phenylpyruvate <=> L-Phenylalanine. L-Phenylalanine + 2-Oxoglutarate <=> Phenylpyruvate + L-Glutamate (R00694, EC 2.6.1.1, 2.6.1.9). Catalysed by aspartate aminotransferase: LK06_012445; histidinol-phosphate aminotransferase: LK06_000020, LK06_006280, LK06_007135, LK06_016070, LK06_026235, LK06_027130, LK06_031995.

Trehalose biosynthesis, D-glucose-1P => trehalose (module M00565, partly present)
(1) D-Glucose 1-phosphate <=> ADP-glucose. Reaction R00948. No gene is listed for this step.
(2) ADP-glucose <=> Amylose. Reaction R02421. No gene is listed for this step.
(3) Amylose <=> Starch (R02110, EC 2.4.1.18). Catalysed by 1,4-alpha-glucan branching enzyme: LK06_023540, LK06_030810.
(4) Starch <=> Maltodextrin. Starch + n H2O <=> (n+1) Maltodextrin (R11261, EC 3.2.1.68). Catalysed by isoamylase: LK06_023605, LK06_026750, LK06_030840.
(5) Maltodextrin <=> 1-alpha-D-[(1->4)-alpha-D-Glucosyl](n-1)-alpha-D-glucopyranoside (R01824, EC 5.4.99.15). Catalysed by (1->4)-alpha-D-glucan 1-alpha-D-glucosylmutase: LK06_026745.
(6) 1-alpha-D-[(1->4)-alpha-D-Glucosyl](n-1)-alpha-D-glucopyranoside <=> alpha,alpha-Trehalose. Reaction R11256. No gene is listed for this step.

Ergothioneine biosynthesis, bacteria, histidine => ergothioneine (module M01062, partly present)
(1) L-Glutamate + L-Cysteine => gamma-L-Glutamyl-L-cysteine. ATP + L-Glutamate + L-Cysteine <=> ADP + Orthophosphate + gamma-L-Glutamyl-L-cysteine (R00894, EC 6.3.2.2). Catalysed by glutamate---cysteine ligase: LK06_001535.
(2) New starting compound: L-Histidine => Hercynine. L-Histidine + 3 S-Adenosyl-L-methionine + H+ <=> Hercynine + 3 S-Adenosyl-L-homocysteine (R01169, EC 2.1.1.44). Catalysed by L-histidine Nalpha-methyltransferase: LK06_001550.
(3) gamma-L-Glutamyl-L-cysteine + Hercynine => gamma-L-Glutamyl-S-(hercyn-2-yl)-L-cysteine S-oxide. Hercynine + gamma-L-Glutamyl-L-cysteine + Oxygen <=> gamma-L-Glutamyl-S-(hercyn-2-yl)-L-cysteine S-oxide + H2O (R11013, EC 1.14.99.50). Catalysed by gamma-glutamyl hercynylcysteine S-oxide synthase: LK06_001540.
(4) gamma-L-Glutamyl-S-(hercyn-2-yl)-L-cysteine S-oxide => S-(Hercyn-2-yl)-L-cysteine S-oxide. gamma-L-Glutamyl-S-(hercyn-2-yl)-L-cysteine S-oxide + H2O <=> S-(Hercyn-2-yl)-L-cysteine S-oxide + L-Glutamate (R11021, EC 3.5.1.118). Catalysed by gamma-glutamyl hercynylcysteine S-oxide hydrolase: LK06_001545.
(5) S-(Hercyn-2-yl)-L-cysteine S-oxide => Ergothioneine. Reaction R11023. No gene is listed for this step.

C-1027 beta-amino acid moiety biosynthesis, tyrosine => 3-chloro-4,5-dihydroxy-beta-phenylalanyl-PCP (module M00827, partly present)
(1) L-Tyrosine <=> (S)-beta-Tyrosine. Reaction R11366. No gene is listed for this step.
(2) (S)-beta-Tyrosine <=> (S)-beta-Tyrosyl-[pcp]. Reaction R11367. No gene is listed for this step.
(3) (S)-beta-Tyrosyl-[pcp] <=> (S)-3-Chloro-beta-tyrosyl-[pcp]. (S)-beta-Tyrosyl-[pcp] + FADH2 + Cl- + Oxygen + H+ <=> (S)-3-Chloro-beta-tyrosyl-[pcp] + FAD + 2 H2O (R11368, EC 1.14.19.-). Catalysed by FAD-dependent halogenase: LK06_002690; flavin reductase: LK06_002495.
(4) (S)-3-Chloro-beta-tyrosyl-[pcp] <=> (S)-3-Chloro-4,5-dihydroxy-beta-phenylalanyl-[pcp]. (S)-3-Chloro-beta-tyrosyl-[pcp] + FADH2 + Oxygen <=> (S)-3-Chloro-4,5-dihydroxy-beta-phenylalanyl-[pcp] + FAD + H2O (R10731, EC 1.14.14.15). Catalysed by two-component FAD-dependent monooxygenase: LK06_002795.

Grixazone biosynthesis, aspartate 4-semialdehyde => grixazone B (module M00905, partly present)
(1) L-Aspartate 4-semialdehyde => 2-Amino-4,5-dihydroxy-6-oxo-7-(phosphooxy)heptanoate. 2-Amino-4,5-dihydroxy-6-oxo-7-(phosphooxy)heptanoate <=> Glycerone phosphate + L-Aspartate 4-semialdehyde (R10673, EC 4.1.2.56). Catalysed by 2-amino-4,5-dihydroxy-6-oxo-7-(phosphooxy)heptanoate synthase: LK06_031745.
(2) 2-Amino-4,5-dihydroxy-6-oxo-7-(phosphooxy)heptanoate <=> 3-Amino-4-hydroxybenzoate. 2-Amino-4,5-dihydroxy-6-oxo-7-(phosphooxy)heptanoate <=> 3-Amino-4-hydroxybenzoate + Orthophosphate + 2 H2O (R10469, EC 4.1.99.20). Catalysed by 3-amino-4-hydroxybenzoic acid synthase: LK06_031740.
